Histidine metabolism in Campylobacter coli 1891
Subsystem of AGORA2 Campylobacter coli 1891, a genome-scale metabolic model of Campylobacter coli 1891, version 2.01. It holds 15 reactions and 15 genes.

1. ATP phosphoribosyltransferase (ATPPRT), EC 2.4.2.17
   ATP + 5-Phospho-alpha-D-ribose 1-diphosphate => Diphosphate + 1-(5-Phosphoribosyl)-ATP  (cytosol)
   Genes: 887294.3.1033_1.peg
   MetaNetX MNXR68424

2. phosphoribosyl-ATP pyrophosphatase (PRATPP), EC 3.6.1.31
   H2O + 1-(5-Phosphoribosyl)-ATP => H+ + Diphosphate + 1-(5-Phosphoribosyl)-AMP  (cytosol)
   Genes: 887294.3.1039_5_4.peg
   MetaNetX MNXR4426

3. phosphoribosyl-AMP cyclohydrolase (PRAMPC), EC 3.5.4.19
   H2O + 1-(5-Phosphoribosyl)-AMP => 1-(5-Phosphoribosyl)-5-[(5-phosphoribosylamino)methylideneamino]imidazole-4-carboxamide  (cytosol)
   Genes: 887294.3.1039_5_4.peg
   MetaNetX MNXR4424

4. 1-(5-phosphoribosyl)-5-[(5-phosphoribosylamino)methylideneamino)imidazole-4-carboxamide isomerase (PRMICI), EC 5.3.1.16
   1-(5-Phosphoribosyl)-5-[(5-phosphoribosylamino)methylideneamino]imidazole-4-carboxamide <=> 5-[(5-phospho-1-deoxyribulos-1-ylamino)methylideneamino]-1-(5-phosphoribosyl)imidazole-4-carboxamide  (cytosol)
   Genes: 887294.3.1037_6.peg
   MetaNetX MNXR4439

5. Imidazole-glycerol-3-phosphate synthase (IG3PS), EC 2.4.2.-
   L-glutamine + 5-[(5-phospho-1-deoxyribulos-1-ylamino)methylideneamino]-1-(5-phosphoribosyl)imidazole-4-carboxamide => 5-Amino-1-(5-Phospho-D-ribosyl)imidazole-4-carboxamide + D-erythro-1-(Imidazol-4-yl)glycerol 3-phosphate + L-glutamate + H+  (cytosol)
   Genes: 887294.3.1036_7.peg or 887294.3.1492_7.peg
   MetaNetX MNXR31741

6. imidazoleglycerol-phosphate dehydratase (IGPDH), EC 4.2.1.19
   D-erythro-1-(Imidazol-4-yl)glycerol 3-phosphate => H2O + 3-(Imidazol-4-yl)-2-oxopropyl phosphate  (cytosol)
   Genes: 887294.3.1035_11_8.peg
   MetaNetX MNXR3090

7. Histidinol-phosphate aminotransferase (EC 2.6.1.9) (HSTPTr)
   2-Oxoglutarate + L-Histidinol phosphate <=> L-glutamate + 3-(Imidazol-4-yl)-2-oxopropyl phosphate  (cytosol)
   Genes: 887294.3.562_9.peg
   MetaNetX MNXR31722

8. formimidoylglutamase (FGLU), EC 3.5.3.8
   N-Formimidoyl-L-glutamate + H2O + H+ => Formamide + L-glutamate  (cytosol)
   Genes: CCO54_RS02830
   MetaNetX MNXR33152

9. histidinol-phosphatase (HISTP), EC 3.1.3.15
   H2O + L-Histidinol phosphate => L-Histidinol + phosphate  (cytosol)
   Genes: 887294.3.1035_11_8.peg
   MetaNetX MNXR2969

10. histidinol dehydrogenase (HISTD), EC 1.1.1.23
   H2O + L-Histidinol + 2 NAD+ => 3 H+ + L-histidine + 2 NADH  (cytosol)
   Genes: 887294.3.1034_15.peg
   MetaNetX MNXR2968

11. L-histidinol:NAD+ oxidoreductase (HISTDOX)
   L-Histidinol + NAD+ <=> H+ + L-Histidinal + NADH  (cytosol)
   Genes: (CCO54_RS02695 or hisD [WP_002779539.1]) or (CCO54_RS02695 or hisD [WP_002779539.1])
   MetaNetX MNXR58251

12. L-histidinal:NAD+ oxidoreductase (HISTLOX)
   H2O + L-Histidinal + NAD+ => 2 H+ + L-histidine + NADH  (cytosol)
   Genes: (CCO54_RS02695 or hisD [WP_002779539.1]) or (hisD [WP_002779539.1] or CCO54_RS02695)
   MetaNetX MNXR59227

13. Imidazole Acetaldeyde Dehydrogenase (IMACTD), EC 1.2.1.3
   H2O + imidazole-4-acetaldehyde + NAD+ => 2 H+ + imidazol-4-ylacetate + NADH  (cytosol)
   Genes: aldA [WP_002779469.1]
   Rhea 31062; KEGG R04065; MetaNetX MNXR95745

14. iad[c] amidohydrolase (INHINDH), EC 3.5.1.4
   H2O + Indole-3-acetamide => indole-3-acetate + Ammonium  (cytosol)
   Genes: CCO54_RS02855 or CCO54_RS03830
   MetaNetX MNXR81679

15. N-Formyl-L-aspartate amidohydrolase (NFASPAH)
   H2O + N-Formyl-L-aspartate <=> L-aspartate + Formate  (cytosol)
   Genes: CCO54_RS01850